bin1 (pavan-kumar-s/community_modelling), a genome-scale metabolic model of an organism or community that the file does not name: subsystems with one or two reactions (part 4 of 5)

- Glucose-1-phosphate + TTP ⇌ PPi + dTDPglucose in the cytosol. dTTP:alpha-D-glucose-1-phosphate thymidylyltransferase (EC 2.7.7.24), encoded by NODE_32_29314_30174.
- dTDPglucose → H2O + dTDP-4-oxo-6-deoxy-D-glucose in the cytosol. dTDPglucose 4,6-hydro-lyase (EC 4.2.1.46), encoded by NODE_32_28228_29283.
Subsystem: dTDP-D-beta-fucofuranose biosynthesis

- Glucose-1-phosphate + TTP ⇌ PPi + dTDPglucose in the cytosol. dTTP:alpha-D-glucose-1-phosphate thymidylyltransferase (EC 2.7.7.24), encoded by NODE_32_29314_30174.
- dTDPglucose → H2O + dTDP-4-oxo-6-deoxy-D-glucose in the cytosol. dTDPglucose 4,6-hydro-lyase (EC 4.2.1.46), encoded by NODE_32_28228_29283.
Subsystem: dTDP-3-acetamido-3,6-dideoxy-alpha-D-glucose biosynthesis

- Glucose-1-phosphate + TTP ⇌ PPi + dTDPglucose in the cytosol. dTTP:alpha-D-glucose-1-phosphate thymidylyltransferase (EC 2.7.7.24), encoded by NODE_32_29314_30174.
- dTDPglucose → H2O + dTDP-4-oxo-6-deoxy-D-glucose in the cytosol. dTDPglucose 4,6-hydro-lyase (EC 4.2.1.46), encoded by NODE_32_28228_29283.
Subsystem: dTDP-6-deoxy-alpha-D-allose biosynthesis

- Glucose-1-phosphate + TTP ⇌ PPi + dTDPglucose in the cytosol. dTTP:alpha-D-glucose-1-phosphate thymidylyltransferase (EC 2.7.7.24), encoded by NODE_32_29314_30174.
- dTDPglucose → H2O + dTDP-4-oxo-6-deoxy-D-glucose in the cytosol. dTDPglucose 4,6-hydro-lyase (EC 4.2.1.46), encoded by NODE_32_28228_29283.
Subsystem: dTDP-alpha-D-mycaminose biosynthesis

- Glucose-1-phosphate + TTP ⇌ PPi + dTDPglucose in the cytosol. dTTP:alpha-D-glucose-1-phosphate thymidylyltransferase (EC 2.7.7.24), encoded by NODE_32_29314_30174.
- dTDPglucose → H2O + dTDP-4-oxo-6-deoxy-D-glucose in the cytosol. dTDPglucose 4,6-hydro-lyase (EC 4.2.1.46), encoded by NODE_32_28228_29283.
Subsystem: dTDP-beta-L-4-epi-vancosamine biosynthesis

- Glucose-1-phosphate + TTP ⇌ PPi + dTDPglucose in the cytosol. dTTP:alpha-D-glucose-1-phosphate thymidylyltransferase (EC 2.7.7.24), encoded by NODE_32_29314_30174.
- dTDPglucose → H2O + dTDP-4-oxo-6-deoxy-D-glucose in the cytosol. dTDPglucose 4,6-hydro-lyase (EC 4.2.1.46), encoded by NODE_32_28228_29283.
Subsystem: dTDP-beta-L-digitoxose biosynthesis

- Glucose-1-phosphate + TTP ⇌ PPi + dTDPglucose in the cytosol. dTTP:alpha-D-glucose-1-phosphate thymidylyltransferase (EC 2.7.7.24), encoded by NODE_32_29314_30174.
- dTDPglucose → H2O + dTDP-4-oxo-6-deoxy-D-glucose in the cytosol. dTDPglucose 4,6-hydro-lyase (EC 4.2.1.46), encoded by NODE_32_28228_29283.
Subsystem: dTDP-D-ravidosamine and dTDP-4-acetyl-D-ravidosamine biosynthesis

- Glucose-1-phosphate + TTP ⇌ PPi + dTDPglucose in the cytosol. dTTP:alpha-D-glucose-1-phosphate thymidylyltransferase (EC 2.7.7.24), encoded by NODE_32_29314_30174.
- dTDPglucose → H2O + dTDP-4-oxo-6-deoxy-D-glucose in the cytosol. dTDPglucose 4,6-hydro-lyase (EC 4.2.1.46), encoded by NODE_32_28228_29283.
Subsystem: dTDP-L-daunosamine biosynthesis

- Indoleglycerol phosphate ⇌ indol + Glyceraldehyde3-phosphate in the cytosol. (1S,2R)-1-C-(indol-3-yl)glycerol 3-phosphate D-glyceraldehyde-3-phosphate-lyase (EC 4.2.1.20), encoded by NODE_1_641416_640613 and NODE_1_642609_641419.
Subsystem: DIBOA-glucoside biosynthesis

- NAD + (S,S)-2,3-Butanediol ⇌ H+ + NADH + ACTN in the cytosol. (S,S)-Butane-2,3-diol:NAD+ oxidoreductase (EC 1.1.1.76), encoded by NODE_1_1428067_1428834.
Subsystem: (S,S)-butanediol degradation

- NAD + (S,S)-2,3-Butanediol ⇌ H+ + NADH + ACTN in the cytosol. (S,S)-Butane-2,3-diol:NAD+ oxidoreductase (EC 1.1.1.76), encoded by NODE_1_1428067_1428834.
Subsystem: (S,S)-butanediol biosynthesis

- H+ + NADH + Propanal ⇌ NAD + Optal in the cytosol. Propane-1,3-diol:NAD+ 1-oxidoreductase (EC 1.1.1.1), encoded by NODE_1_970365_969364 or NODE_1_857598_858713 or NODE_35_47694_48833.
- NAD + 1,3-Propanediol ⇌ H+ + NADH + 3-Hydroxypropanal in the cytosol. propane-1,3-diol:NAD+ 1-oxidoreductase (EC 1.1.1.202), encoded by NODE_35_47694_48833.
Subsystem: glycerol degradation III

- H2O + 2 H+ + Allantoate → CO2 + NH3 + Ureidoglycine in the cytosol. allantoate amidinohydrolase (decarboxylating) (EC 3.5.3.9), encoded by NODE_1_1099628_1100779.
- 2 H2O + 2 H+ + Allantoate → CO2 + 2 NH3 + Ureidoglycolate in the cytosol. allantoate amidohydrolase (EC 3.5.3.9), encoded by NODE_1_1099628_1100779.
Subsystem: allantoin degradation to ureidoglycolate II (ammonia producing)

- H2O + NAD + alpha-Tolualdehyde ⇌ H+ + NADH + PACT in the cytosol. Phenylacetaldehyde:NAD+ oxidoreductase (EC 1.2.1.39), encoded by NODE_1_812523_814019 or NODE_1_898772_900193 or NODE_1_1200318_1198972 or NODE_1_904058_902646 or NODE_11_68682_67147 or NODE_18_38505_39989 or NODE_18_48292_49734 or NODE_2_480556_482028 or NODE_2_403450_401999 or NODE_2_64478_62970 or NODE_3_333732_335219 or NODE_3_359912_358443 or NODE_3_53846_52401 or NODE_5_69304_67850 or NODE_5_43760_45118 or NODE_7_271530_272981.
Subsystem: phenylethylamine degradation II

- H2O + NAD + alpha-Tolualdehyde ⇌ H+ + NADH + PACT in the cytosol. Phenylacetaldehyde:NAD+ oxidoreductase (EC 1.2.1.39), encoded by NODE_1_812523_814019 or NODE_1_898772_900193 or NODE_1_1200318_1198972 or NODE_1_904058_902646 or NODE_11_68682_67147 or NODE_18_38505_39989 or NODE_18_48292_49734 or NODE_2_480556_482028 or NODE_2_403450_401999 or NODE_2_64478_62970 or NODE_3_333732_335219 or NODE_3_359912_358443 or NODE_3_53846_52401 or NODE_5_69304_67850 or NODE_5_43760_45118 or NODE_7_271530_272981.
Subsystem: styrene degradation

- H2O + NAD + alpha-Tolualdehyde ⇌ H+ + NADH + PACT in the cytosol. Phenylacetaldehyde:NAD+ oxidoreductase (EC 1.2.1.39), encoded by NODE_1_812523_814019 or NODE_1_898772_900193 or NODE_1_1200318_1198972 or NODE_1_904058_902646 or NODE_11_68682_67147 or NODE_18_38505_39989 or NODE_18_48292_49734 or NODE_2_480556_482028 or NODE_2_403450_401999 or NODE_2_64478_62970 or NODE_3_333732_335219 or NODE_3_359912_358443 or NODE_3_53846_52401 or NODE_5_69304_67850 or NODE_5_43760_45118 or NODE_7_271530_272981.
Subsystem: phenylethanol degradation

- ATP + CoA + PACT → PPi + 2 H+ + AMP + Phenylacetyl-CoA in the cytosol. Phenylacetate:CoA ligase (EC 6.2.1.30, 6.2.1.21), encoded by NODE_1_828117_829394.
Subsystem: phenylacetate degradation II (anaerobic)

- ATP + CoA + PACT → PPi + 2 H+ + AMP + Phenylacetyl-CoA in the cytosol. Phenylacetate:CoA ligase (EC 6.2.1.30, 6.2.1.21), encoded by NODE_1_828117_829394.
Subsystem: penicillin G and penicillin V biosynthesis

- H2O + Betaine aldehyde + NAD → 2 H+ + NADH + BET in the cytosol. p-cumic alcohol:NAD+ oxidoreductase (EC 1.2.1.8), encoded by NODE_1_812523_814019 or NODE_1_898772_900193 or NODE_1_1200315_1198975 or NODE_1_904070_902670 or NODE_11_68682_67147 or NODE_18_38505_39989 or NODE_18_48292_49734 or NODE_2_403450_401999 or NODE_2_480556_482028 or NODE_2_64478_62970 or NODE_3_358398_356737 or NODE_3_359885_358416 or NODE_3_53840_52395 or NODE_3_333738_335219 or NODE_5_69304_67850 or NODE_5_43760_45109 or NODE_7_271530_272981.
- H2O + Betaine aldehyde + NADP ⇌ 2 H+ + NADPH + BET in the cytosol. p-Cumic alcohol:NADP+ oxidoreductase (EC 1.2.1.8), encoded by NODE_1_812523_814019 or NODE_1_898772_900193 or NODE_1_1200315_1198975 or NODE_1_904070_902670 or NODE_11_68682_67147 or NODE_18_38505_39989 or NODE_18_48292_49734 or NODE_2_403450_401999 or NODE_2_480556_482028 or NODE_2_64478_62970 or NODE_3_358398_356737 or NODE_3_359885_358416 or NODE_3_53840_52395 or NODE_3_333738_335219 or NODE_5_69304_67850 or NODE_5_43760_45109 or NODE_7_271530_272981.
Subsystem: glycine betaine biosynthesis III (plants)

- H2O + Betaine aldehyde + NAD → 2 H+ + NADH + BET in the cytosol. p-cumic alcohol:NAD+ oxidoreductase (EC 1.2.1.8), encoded by NODE_1_812523_814019 or NODE_1_898772_900193 or NODE_1_1200315_1198975 or NODE_1_904070_902670 or NODE_11_68682_67147 or NODE_18_38505_39989 or NODE_18_48292_49734 or NODE_2_403450_401999 or NODE_2_480556_482028 or NODE_2_64478_62970 or NODE_3_358398_356737 or NODE_3_359885_358416 or NODE_3_53840_52395 or NODE_3_333738_335219 or NODE_5_69304_67850 or NODE_5_43760_45109 or NODE_7_271530_272981.
- H2O + Betaine aldehyde + NADP ⇌ 2 H+ + NADPH + BET in the cytosol. p-Cumic alcohol:NADP+ oxidoreductase (EC 1.2.1.8), encoded by NODE_1_812523_814019 or NODE_1_898772_900193 or NODE_1_1200315_1198975 or NODE_1_904070_902670 or NODE_11_68682_67147 or NODE_18_38505_39989 or NODE_18_48292_49734 or NODE_2_403450_401999 or NODE_2_480556_482028 or NODE_2_64478_62970 or NODE_3_358398_356737 or NODE_3_359885_358416 or NODE_3_53840_52395 or NODE_3_333738_335219 or NODE_5_69304_67850 or NODE_5_43760_45109 or NODE_7_271530_272981.
Subsystem: glycine betaine biosynthesis II (Gram-positive bacteria)

- H2O + Betaine aldehyde + NAD → 2 H+ + NADH + BET in the cytosol. p-cumic alcohol:NAD+ oxidoreductase (EC 1.2.1.8), encoded by NODE_1_812523_814019 or NODE_1_898772_900193 or NODE_1_1200315_1198975 or NODE_1_904070_902670 or NODE_11_68682_67147 or NODE_18_38505_39989 or NODE_18_48292_49734 or NODE_2_403450_401999 or NODE_2_480556_482028 or NODE_2_64478_62970 or NODE_3_358398_356737 or NODE_3_359885_358416 or NODE_3_53840_52395 or NODE_3_333738_335219 or NODE_5_69304_67850 or NODE_5_43760_45109 or NODE_7_271530_272981.
- H2O + Betaine aldehyde + NADP ⇌ 2 H+ + NADPH + BET in the cytosol. p-Cumic alcohol:NADP+ oxidoreductase (EC 1.2.1.8), encoded by NODE_1_812523_814019 or NODE_1_898772_900193 or NODE_1_1200315_1198975 or NODE_1_904070_902670 or NODE_11_68682_67147 or NODE_18_38505_39989 or NODE_18_48292_49734 or NODE_2_403450_401999 or NODE_2_480556_482028 or NODE_2_64478_62970 or NODE_3_358398_356737 or NODE_3_359885_358416 or NODE_3_53840_52395 or NODE_3_333738_335219 or NODE_5_69304_67850 or NODE_5_43760_45109 or NODE_7_271530_272981.
Subsystem: beta-alanine biosynthesis IV

- H+ + O2 + NADH + 3-Hydroxybenzoate → H2O + NAD + Gentisate in the cytosol. 3-hydroxybenzoate,NADH:oxygen oxidoreductase (6-hydroxylating) (EC 1.14.13.24), encoded by NODE_1_198747_199856.
Subsystem: 3-chlorobenzoate degradation III (via gentisate)

- NADP + Coniferol ⇌ H+ + NADPH + Ferulaldehyde in the cytosol. coniferyl alcohol:NADP+ oxidoreductase (EC 1.1.1.195), encoded by NODE_11_164418_165431 or NODE_7_290110_289097.
Subsystem: capsiconiate biosynthesis

- O2 + Gentisate → H+ + Maleylpyruvate in the cytosol. Gentisate:oxygen 1,2-oxidoreductase (decyclizing) (EC 1.13.11.4), encoded by NODE_1_196253_197284.
Subsystem: gentisate degradation I

- O2 + Gentisate → H+ + Maleylpyruvate in the cytosol. Gentisate:oxygen 1,2-oxidoreductase (decyclizing) (EC 1.13.11.4), encoded by NODE_1_196253_197284.
Subsystem: salicylate degradation IV

- O2 + Gentisate → H+ + Maleylpyruvate in the cytosol. Gentisate:oxygen 1,2-oxidoreductase (decyclizing) (EC 1.13.11.4), encoded by NODE_1_196253_197284.
Subsystem: gentisate degradation II

- ATP + N-Acetyl-D-mannosamine → H+ + ADP + N-Acetylmannosamine 6-phosphate in the cytosol. ATP:N-acyl-D-mannosamine 6-phosphotransferase (EC 2.7.1.60), encoded by NODE_2_448282_447455.
- ATP + N-Acyl-D-mannosamine ⇌ ADP + N-Acyl-D-mannosamine 6-phosphate in the cytosol. ATP:N-acyl-D-mannosamine 6-phosphotransferase (EC 2.7.1.60), encoded by NODE_2_448282_447455.
Subsystem: CMP-N-acetylneuraminate biosynthesis I (eukaryotes)

- H2O + NAD + 2-Hydroxymuconic semialdehyde ⇌ 2 H+ + NADH + 2-Hydroxymuconate in the cytosol. 2-Hydroxymuconate semialdehyde:NAD+ 6-oxidoreductase (EC 1.2.1.85), encoded by NODE_1_898772_900193 or NODE_1_812523_814019 or NODE_11_68682_67147 or NODE_18_38505_39989 or NODE_18_48292_49737 or NODE_2_403450_401999 or NODE_2_64478_62970 or NODE_3_359885_358416 or NODE_3_53840_52395 or NODE_3_333738_335219 or NODE_5_69313_67862.
Subsystem: catechol degradation to 2-hydroxypentadienoate II

- H2O + NAD + 2-Hydroxymuconic semialdehyde ⇌ 2 H+ + NADH + 2-Hydroxymuconate in the cytosol. 2-Hydroxymuconate semialdehyde:NAD+ 6-oxidoreductase (EC 1.2.1.85), encoded by NODE_1_898772_900193 or NODE_1_812523_814019 or NODE_11_68682_67147 or NODE_18_38505_39989 or NODE_18_48292_49737 or NODE_2_403450_401999 or NODE_2_64478_62970 or NODE_3_359885_358416 or NODE_3_53840_52395 or NODE_3_333738_335219 or NODE_5_69313_67862.
Subsystem: protocatechuate degradation III (para-cleavage pathway)

- H2O + NAD + 2-Hydroxymuconic semialdehyde ⇌ 2 H+ + NADH + 2-Hydroxymuconate in the cytosol. 2-Hydroxymuconate semialdehyde:NAD+ 6-oxidoreductase (EC 1.2.1.85), encoded by NODE_1_898772_900193 or NODE_1_812523_814019 or NODE_11_68682_67147 or NODE_18_38505_39989 or NODE_18_48292_49737 or NODE_2_403450_401999 or NODE_2_64478_62970 or NODE_3_359885_358416 or NODE_3_53840_52395 or NODE_3_333738_335219 or NODE_5_69313_67862.
Subsystem: 4-amino-3-hydroxybenzoate degradation

- H+ + NADPH + Hg2+ → NADP + Hg in the cytosol. Hg:NADP+ oxidoreductase (EC 1.16.1.1), encoded by NODE_5_290442_291842 or NODE_8_128716_127367.
Subsystem: phenylmercury acetate degradation

- H2O + H+ + Creatinine → NH3 + N-Methylhydantoin in the cytosol. Creatinine iminohydrolase (EC 3.5.4.21), encoded by NODE_8_275762_277006.
Subsystem: creatinine degradation II

- H+ + FAD + Sorbitol → FADH2 + L-Sorbose in the cytosol. D-Sorbitol:(acceptor) 1-oxidoreductase (EC 1.1.99.21), encoded by (NODE_1_1416632_1414371 or NODE_1_861852_859549 or NODE_5_306712_304325) and NODE_1_1433141_1431825.
Subsystem: L-ascorbate biosynthesis III

- H+ + FAD + Sorbitol → FADH2 + L-Sorbose in the cytosol. D-Sorbitol:(acceptor) 1-oxidoreductase (EC 1.1.99.21), encoded by (NODE_1_1416632_1414371 or NODE_1_861852_859549 or NODE_5_306712_304325) and NODE_1_1433141_1431825.
Subsystem: 2-keto-L-gulonate biosynthesis

- H2O + L-Gulonolactone ⇌ H+ + Gulonate in the cytosol. L-Gulono-1,4-lactone lactonohydrolase (EC 3.1.1.17), no gene assigned.
Subsystem: D-galactose degradation II

- H2O + NAD + Salicylaldehyde ⇌ 2 H+ + NADH + SALC in the cytosol. salicylaldehyde:NAD+ oxidoreductase (EC 1.2.1.65), encoded by NODE_1_904058_902646 or NODE_1_812523_814019 or NODE_18_48292_49734 or NODE_18_38505_39989 or NODE_2_403450_401999 or NODE_3_53840_52395 or NODE_3_359885_358416 or NODE_3_333738_335219 or NODE_5_69304_67850.
Subsystem: naphthalene degradation (aerobic)

- H2O + NAD + Salicylaldehyde ⇌ 2 H+ + NADH + SALC in the cytosol. salicylaldehyde:NAD+ oxidoreductase (EC 1.2.1.65), encoded by NODE_1_904058_902646 or NODE_1_812523_814019 or NODE_18_48292_49734 or NODE_18_38505_39989 or NODE_2_403450_401999 or NODE_3_53840_52395 or NODE_3_359885_358416 or NODE_3_333738_335219 or NODE_5_69304_67850.
Subsystem: carbaryl degradation

- 5-Dehydroquinate → H2O + 3-Dehydroshikimate in the cytosol. 3-Dehydroquinate hydro-lyase (EC 4.2.1.10), encoded by NODE_2_773239_773688 or NODE_5_233968_233231.
Subsystem: gallate biosynthesis

- CO2 + ATP + 7-8-Diaminononanoate → Phosphate + 3 H+ + ADP + Dethiobiotin in the cytosol. 7,8-Diaminononanoate:carbon-dioxide cyclo-ligase (EC 6.3.3.3), encoded by NODE_1_1251166_1250507 or NODE_12_39716_40390.
- 2 S-Adenosyl-L-methionine + Dethiobiotin + 2 Reducedferredoxin + S → 2 L-Methionine + 2 5'-Deoxyadenosine + BIOT + 2 Oxidizedferredoxin in the cytosol. Dethiobiotin:sulfur sulfurtransferase (EC 2.8.1.6), encoded by NODE_12_36790_37827.
Subsystem: biotin biosynthesis from 8-amino-7-oxononanoate II

- CO2 + ATP + 7-8-Diaminononanoate → Phosphate + 3 H+ + ADP + Dethiobiotin in the cytosol. 7,8-Diaminononanoate:carbon-dioxide cyclo-ligase (EC 6.3.3.3), encoded by NODE_1_1251166_1250507 or NODE_12_39716_40390.
- 2 S-Adenosyl-L-methionine + Dethiobiotin + 2 Reducedferredoxin + S → 2 L-Methionine + 2 5'-Deoxyadenosine + BIOT + 2 Oxidizedferredoxin in the cytosol. Dethiobiotin:sulfur sulfurtransferase (EC 2.8.1.6), encoded by NODE_12_36790_37827.
Subsystem: biotin biosynthesis from 8-amino-7-oxononanoate III

- H+ + L-Alanine + Pimeloyl-CoA → CO2 + CoA + 8-Amino-7-oxononanoate in the cytosol. 6-Carboxyhexanoyl-CoA:L-alanine C-carboxyhexanoyltransferase (decarboxylating) (EC 2.3.1.47), encoded by NODE_11_95368_94193 or NODE_12_37827_38969 or NODE_8_15818_16990.
Subsystem: 8-amino-7-oxononanoate biosynthesis III

- H+ + L-Alanine + Pimeloyl-CoA → CO2 + CoA + 8-Amino-7-oxononanoate in the cytosol. 6-Carboxyhexanoyl-CoA:L-alanine C-carboxyhexanoyltransferase (decarboxylating) (EC 2.3.1.47), encoded by NODE_11_95368_94193 or NODE_12_37827_38969 or NODE_8_15818_16990.
Subsystem: 8-amino-7-oxononanoate biosynthesis II

- 4-Methyl-5--2-phosphoethyl-thiazole + 4-Amino-2-methyl-5-diphosphomethylpyrimidine → PPi + Thiamine phosphate in the cytosol. 2-methyl-4-amino-5-hydroxymethylpyrimidine-diphosphate:4-methyl-5-(2-phosphoethyl)-thiazole 2-methyl-4-aminopyridine-5-methenyltransferase (EC 2.5.1.3), encoded by NODE_48_13806_14438.
- H+ + 4-Amino-2-methyl-5-diphosphomethylpyrimidine + 2-(2-Carboxy-4-methylthiazol-5-yl)ethyl phosphate → PPi + CO2 + Thiamine phosphate in the cytosol. thiamine-phosphate diphosphorylase (EC 2.5.1.3), encoded by NODE_48_13806_14438.
Subsystem: thiamine diphosphate biosynthesis III (Staphylococcus)

- 4-Methyl-5--2-phosphoethyl-thiazole + 4-Amino-2-methyl-5-diphosphomethylpyrimidine → PPi + Thiamine phosphate in the cytosol. 2-methyl-4-amino-5-hydroxymethylpyrimidine-diphosphate:4-methyl-5-(2-phosphoethyl)-thiazole 2-methyl-4-aminopyridine-5-methenyltransferase (EC 2.5.1.3), encoded by NODE_48_13806_14438.
- H+ + 4-Amino-2-methyl-5-diphosphomethylpyrimidine + 2-(2-Carboxy-4-methylthiazol-5-yl)ethyl phosphate → PPi + CO2 + Thiamine phosphate in the cytosol. thiamine-phosphate diphosphorylase (EC 2.5.1.3), encoded by NODE_48_13806_14438.
Subsystem: thiamine diphosphate biosynthesis IV (eukaryotes)

- L-Glutamate5-semialdehyde → H2O + H+ + 1-Pyrroline-5-carboxylate in the cytosol. L-glutamate 5-semialdehyde dehydratase (spontaneous), no gene assigned.
Subsystem: indolmycin biosynthesis

- H2O + Phytate → Phosphate + H+ + Inositol 1,2,4,5,6-pentakisphosphate in the cytosol. myo-Inositol-hexakisphosphate 3-phosphohydrolase (EC 3.1.3.8), encoded by NODE_18_24673_23486.
- H2O + Phytate → Phosphate + H+ + Inositol 1,2,3,5,6-pentakisphosphate in the cytosol. myo-inositol-hexakisphosphate 4-phosphohydrolase (EC 3.1.3.26), encoded by NODE_1_969145_967586 or NODE_12_103812_105260.
Subsystem: phytate degradation II

- H2O + Phytate → Phosphate + H+ + Inositol 1,2,4,5,6-pentakisphosphate in the cytosol. myo-Inositol-hexakisphosphate 3-phosphohydrolase (EC 3.1.3.8), encoded by NODE_18_24673_23486.
- H2O + Phytate → Phosphate + H+ + Inositol 1,2,3,5,6-pentakisphosphate in the cytosol. myo-inositol-hexakisphosphate 4-phosphohydrolase (EC 3.1.3.26), encoded by NODE_1_969145_967586 or NODE_12_103812_105260.
Subsystem: D-myo-inositol (1,3,4)-trisphosphate biosynthesis

- H+ + NADH + CDP-4-dehydro-6-deoxy-D-glucose → H2O + NAD + CDP-4-dehydro-3,6-dideoxy-D-glucose in the cytosol. CDP-4-dehydro-3,6-dideoxy-D-glucose:NAD+ 3-oxydoreductase (EC 1.17.1.1), no gene assigned.
- H+ + NADPH + CDP-4-dehydro-6-deoxy-D-glucose → H2O + NADP + CDP-4-dehydro-3,6-dideoxy-D-glucose in the cytosol. CDP-4-dehydro-3,6-dideoxy-D-glucose:NADP+ 3-oxydoreductase (EC 1.17.1.1), no gene assigned.
Subsystem: CDP-4-dehydro-3,6-dideoxy-D-glucose biosynthesis

- ATP + Toxopyrimidine → H+ + ADP + 4-Amino-5-phosphomethyl-2-methylpyrimidine in the cytosol. ATP:4-amino-5-hydroxymethyl-2-methylpyrimidine 5-phosphotransferase (EC 2.7.1.49), encoded by NODE_1_241143_241940.
- H+ + ATP + 4-Amino-5-phosphomethyl-2-methylpyrimidine ⇌ ADP + 4-Amino-2-methyl-5-diphosphomethylpyrimidine in the cytosol. ATP:4-amino-2-methyl-5-phosphomethylpyrimidine phosphotransferase (EC 2.7.4.7), encoded by NODE_1_241143_241940.
Subsystem: hydroxymethylpyrimidine salvage

- ATP + 6-hydroxymethyl dihydropterin → H+ + AMP + 2-Amino-4-hydroxy-6-hydroxymethyl-7-8-dihydropteridinediphosphate in the cytosol. ATP:2-amino-4-hydroxy-6-hydroxymethyl-7,8-dihydropteridine 6'-pyrophosphotransferase (EC 2.7.6.3), encoded by NODE_5_314597_314121.
- ATP + 2-amino-6-[1-hydroxyethyl]-7-methyl-7,8-dihydropterin → 2 H+ + AMP + [1-(2-amino-7-methyl-4-oxo-7,8-dihydro-3H-pteridin-6-yl)]ethyl diphosphate in the cytosol. 2-amino-4-hydroxy-6-hydroxymethyldihydropteridine diphosphokinase (EC 2.7.6.3), encoded by NODE_5_314597_314121.
Subsystem: 6-hydroxymethyl-dihydropterin diphosphate biosynthesis V (Pyrococcus)

- H2O + 4-Deoxy-beta-D-gluc-4-enuronosyl-(1,3)-N-acetyl-D-galactosamine 6-sulfate → H+ + Sulfate + 4-Deoxy-beta-D-gluc-4-enuronosyl-(1,3)-N-acetyl-D-galactosamine in the cytosol. 4-Deoxy-beta-D-gluc-4-enuronosyl-(1,3)-N-acetyl-D-galactosamine-6-sulfate 6-sulfohydrolase (EC 3.1.6.10), encoded by NODE_2_599243_598062 or NODE_2_589866_591026 or NODE_3_325850_324783.
Subsystem: chondroitin sulfate degradation I (bacterial)

- NAD + Morphine ⇌ H+ + NADH + Morphinone in the cytosol. morphine:NAD+ 6-oxidoreductase (EC 1.1.1.218), encoded by NODE_2_496521_497324.
- NADP + Morphine ⇌ H+ + NADPH + Morphinone in the cytosol. morphine:NAD(P)+ 6-oxidoreductase (EC 1.1.1.218), encoded by NODE_2_496521_497324.
Subsystem: morphine biosynthesis

- H2O + ATP + Selenide ⇌ Phosphate + 2 H+ + AMP + Selenophosphate in the cytosol. ATP:selenide, water phosphotransferase (EC 2.7.9.3), encoded by NODE_1_599728_600765.
- ATP + L-Serine + tRNA(Ser) ⇌ PPi + 2 H+ + AMP + L-Seryl-tRNA(Ser) in the cytosol. L-Serine:tRNA(Ser) ligase (AMP-forming) (EC 6.1.1.11), encoded by NODE_12_178037_179326.
Subsystem: L-selenocysteine biosynthesis II (archaea and eukaryotes)

- H2O + Dihydrocoumarin → H+ + Melilotate in the cytosol. Dihydrocoumarin lactonohydrolase (EC 3.1.1.35), encoded by NODE_3_278460_279293.
Subsystem: coumarin metabolism (to melilotic acid)

- H2O + NAD + 2-Aminomuconate semialdehyde ⇌ 3 H+ + NADH + o-Aminomuconate in the cytosol. 2-Aminomuconate semialdehyde:NAD+ 6-oxidoreductase (EC 1.2.1.32), encoded by NODE_1_812523_814019 or NODE_1_898772_900193 or NODE_1_1200315_1198975 or NODE_11_68682_67147 or NODE_18_38505_39989 or NODE_18_48331_49752 or NODE_2_64478_62970 or NODE_2_403450_401999 or NODE_2_480556_482028 or NODE_3_359885_358416 or NODE_3_333738_335219 or NODE_3_53843_52380 or NODE_5_69313_67862.
- H2O + NAD + 2-Hydroxy-5-methyl-cis,cis-muconic semialdehyde ⇌ 2 H+ + NADH + 2-Hydroxy-5-methyl-cis,cis-muconate in the cytosol. 2-hydroxy-5-methyl-cis,cis-muconic semialdehyde:NAD+ 6-oxidoreductase (EC 1.2.1.32), encoded by NODE_1_812523_814019 or NODE_1_898772_900193 or NODE_1_1200315_1198975 or NODE_11_68682_67147 or NODE_18_38505_39989 or NODE_18_48331_49752 or NODE_2_64478_62970 or NODE_2_403450_401999 or NODE_2_480556_482028 or NODE_3_359885_358416 or NODE_3_333738_335219 or NODE_3_53843_52380 or NODE_5_69313_67862.
Subsystem: 4-nitrotoluene degradation II

- H2O + NAD + 2-Aminomuconate semialdehyde ⇌ 3 H+ + NADH + o-Aminomuconate in the cytosol. 2-Aminomuconate semialdehyde:NAD+ 6-oxidoreductase (EC 1.2.1.32), encoded by NODE_1_812523_814019 or NODE_1_898772_900193 or NODE_1_1200315_1198975 or NODE_11_68682_67147 or NODE_18_38505_39989 or NODE_18_48331_49752 or NODE_2_64478_62970 or NODE_2_403450_401999 or NODE_2_480556_482028 or NODE_3_359885_358416 or NODE_3_333738_335219 or NODE_3_53843_52380 or NODE_5_69313_67862.
- H2O + NAD + 2-Hydroxy-5-methyl-cis,cis-muconic semialdehyde ⇌ 2 H+ + NADH + 2-Hydroxy-5-methyl-cis,cis-muconate in the cytosol. 2-hydroxy-5-methyl-cis,cis-muconic semialdehyde:NAD+ 6-oxidoreductase (EC 1.2.1.32), encoded by NODE_1_812523_814019 or NODE_1_898772_900193 or NODE_1_1200315_1198975 or NODE_11_68682_67147 or NODE_18_38505_39989 or NODE_18_48331_49752 or NODE_2_64478_62970 or NODE_2_403450_401999 or NODE_2_480556_482028 or NODE_3_359885_358416 or NODE_3_333738_335219 or NODE_3_53843_52380 or NODE_5_69313_67862.
Subsystem: 4-chloronitrobenzene degradation

- H2O + NAD + 2-Aminomuconate semialdehyde ⇌ 3 H+ + NADH + o-Aminomuconate in the cytosol. 2-Aminomuconate semialdehyde:NAD+ 6-oxidoreductase (EC 1.2.1.32), encoded by NODE_1_812523_814019 or NODE_1_898772_900193 or NODE_1_1200315_1198975 or NODE_11_68682_67147 or NODE_18_38505_39989 or NODE_18_48331_49752 or NODE_2_64478_62970 or NODE_2_403450_401999 or NODE_2_480556_482028 or NODE_3_359885_358416 or NODE_3_333738_335219 or NODE_3_53843_52380 or NODE_5_69313_67862.
- H2O + NAD + 2-Hydroxy-5-methyl-cis,cis-muconic semialdehyde ⇌ 2 H+ + NADH + 2-Hydroxy-5-methyl-cis,cis-muconate in the cytosol. 2-hydroxy-5-methyl-cis,cis-muconic semialdehyde:NAD+ 6-oxidoreductase (EC 1.2.1.32), encoded by NODE_1_812523_814019 or NODE_1_898772_900193 or NODE_1_1200315_1198975 or NODE_11_68682_67147 or NODE_18_38505_39989 or NODE_18_48331_49752 or NODE_2_64478_62970 or NODE_2_403450_401999 or NODE_2_480556_482028 or NODE_3_359885_358416 or NODE_3_333738_335219 or NODE_3_53843_52380 or NODE_5_69313_67862.
Subsystem: 2-aminophenol degradation

- NAD + Perillyl alcohol ⇌ H+ + NADH + Perillaldehyde in the cytosol. Perillyl-alcohol:NAD+ oxidoreductase (EC 1.1.1.144), encoded by NODE_1_874205_873117.
Subsystem: limonene degradation III (to perillate)

- 2 H+ + O2 + 2 NADH + Anthranilyl-CoA → H2O + 2 NAD + 2-Amino-5-oxo-cyclohex-1-enecarboxy-CoA in the cytosol. anthranilyl-CoA,NADH:oxygen oxidoreductase (de-aromatizing) (EC 1.14.13.40), encoded by NODE_1_1327148_1326129.
- 2 H+ + O2 + 2 NADPH + Anthranilyl-CoA → H2O + 2 NADP + 2-Amino-5-oxo-cyclohex-1-enecarboxy-CoA in the cytosol. anthranilyl-CoA,NADH:oxygen oxidoreductase (de-aromatizing) (EC 1.14.13.40), encoded by NODE_1_1327148_1326129.
Subsystem: anthranilate degradation II (aerobic)

- Pyruvate + Ciliatine ⇌ L-Alanine + Phosphonoacetaldehyde in the cytosol. (2-Aminoethyl)phosphonate:pyruvate aminotransferase (EC 2.6.1.37), encoded by NODE_11_196338_197438.
Subsystem: 2-aminoethylphosphonate degradation II

- Pyruvate + Ciliatine ⇌ L-Alanine + Phosphonoacetaldehyde in the cytosol. (2-Aminoethyl)phosphonate:pyruvate aminotransferase (EC 2.6.1.37), encoded by NODE_11_196338_197438.
Subsystem: 2-aminoethylphosphonate biosynthesis

- H+ + CoM-S-S-CoB + Dihydromethanophenazine → CoM + HTP + Methanophenazine in the cytosol. Coenzyme B:coenzyme M:methanophenazine oxidoreductase (EC 1.8.98.1), encoded by NODE_3_470140_469058.
- 3 H+ [cytosol] + CoM-S-S-CoB [cytosol] + Dihydromethanophenazine [cytosol] ⇌ CoM [cytosol] + HTP [cytosol] + Methanophenazine [cytosol] + 2 H+ [extracellular space]. Coenzyme B:coenzyme M:methanophenazine oxidoreductase (chemiosmosis) (EC 1.8.98.1), encoded by NODE_3_470140_469058.
Subsystem: coenzyme B/coenzyme M regeneration I (methanophenazine-dependent)

- CMP-KDO + Lipid IV(A) → H+ + CMP + KDO-lipid IV(A) in the cytosol. CMP-3-deoxy-D-manno-oct-2-ulosonate:lipid IVA 3-deoxy-D-manno-oct-2-ulosonate transferase (EC 2.4.99.12), encoded by NODE_11_107385_108608 or NODE_8_3795_2602.
- CMP-KDO + KDO-lipid IV(A) → H+ + CMP + kdo2-lipid iva in the cytosol. CMP-3-deoxy-D-manno-oct-2-ulosonate:(KDO)-lipid IVA 3-deoxy-D-manno-oct-2-ulosonate transferase (EC 2.4.99.13), encoded by NODE_11_107424_108584 or NODE_8_3786_2626.
Subsystem: Kdo transfer to lipid IVA I

- CMP-KDO + Lipid IV(A) → H+ + CMP + KDO-lipid IV(A) in the cytosol. CMP-3-deoxy-D-manno-oct-2-ulosonate:lipid IVA 3-deoxy-D-manno-oct-2-ulosonate transferase (EC 2.4.99.12), encoded by NODE_11_107385_108608 or NODE_8_3795_2602.
Subsystem: Kdo transfer to lipid IVA II

- CMP-KDO + Lipid IV(A) → H+ + CMP + KDO-lipid IV(A) in the cytosol. CMP-3-deoxy-D-manno-oct-2-ulosonate:lipid IVA 3-deoxy-D-manno-oct-2-ulosonate transferase (EC 2.4.99.12), encoded by NODE_11_107385_108608 or NODE_8_3795_2602.
- CMP-KDO + KDO-lipid IV(A) → H+ + CMP + kdo2-lipid iva in the cytosol. CMP-3-deoxy-D-manno-oct-2-ulosonate:(KDO)-lipid IVA 3-deoxy-D-manno-oct-2-ulosonate transferase (EC 2.4.99.13), encoded by NODE_11_107424_108584 or NODE_8_3786_2626.
Subsystem: Kdo transfer to lipid IVA (P. putida)

- 2 H+ + NADH + 4-Hydroxy-L-glutamate ⇌ H2O + NAD + L-4-Hydroxyglutamatesemialdehyde in the cytosol. L-erythro-4-Hydroxyglutamate:NAD+ oxidoreductase (EC 1.5.5.2), encoded by NODE_1_898772_900193 or NODE_1_812523_814019 or NODE_1_1200384_1198981 or NODE_11_68682_67147 or NODE_18_10019_13951 or NODE_18_48277_49728 or NODE_18_38505_39989 or NODE_2_403450_401999 or NODE_2_480556_482028 or NODE_2_64478_62970 or NODE_3_359885_358416 or NODE_3_53840_52395 or NODE_3_333738_335219 or NODE_5_69304_67850.
- L-Proline + Ubiquinone-8 → H+ + 1-Pyrroline-5-carboxylate + Ubiquinol-8 in the cytosol. proline oxidase (EC 1.5.5.2), encoded by NODE_18_10019_13951 or NODE_3_113184_112378.
Subsystem: proline to cytochrome bo oxidase electron transfer

- 2 H+ + NADH + 4-Hydroxy-L-glutamate ⇌ H2O + NAD + L-4-Hydroxyglutamatesemialdehyde in the cytosol. L-erythro-4-Hydroxyglutamate:NAD+ oxidoreductase (EC 1.5.5.2), encoded by NODE_1_898772_900193 or NODE_1_812523_814019 or NODE_1_1200384_1198981 or NODE_11_68682_67147 or NODE_18_10019_13951 or NODE_18_48277_49728 or NODE_18_38505_39989 or NODE_2_403450_401999 or NODE_2_480556_482028 or NODE_2_64478_62970 or NODE_3_359885_358416 or NODE_3_53840_52395 or NODE_3_333738_335219 or NODE_5_69304_67850.
- L-Proline + Ubiquinone-8 → H+ + 1-Pyrroline-5-carboxylate + Ubiquinol-8 in the cytosol. proline oxidase (EC 1.5.5.2), encoded by NODE_18_10019_13951 or NODE_3_113184_112378.
Subsystem: (5R)-carbapenem carboxylate biosynthesis

- H2O + NADP + 6-Oxohexanoate ⇌ 2 H+ + NADPH + Adipate in the cytosol. 6-Oxohexanoate:NADP oxidoreductase (EC 1.2.1.4), encoded by NODE_1_898772_900193 or NODE_1_1200315_1198975 or NODE_1_812523_814019 or NODE_1_904058_902646 or NODE_11_68682_67147 or NODE_18_38505_39989 or NODE_18_48292_49734 or NODE_2_64478_62970 or NODE_2_403450_401999 or NODE_2_480556_482028 or NODE_3_359885_358416 or NODE_3_53840_52395 or NODE_3_333738_335219 or NODE_5_69313_67862 or NODE_5_43718_45115.
Subsystem: nylon-6 oligomer degradation

- NAD + 4-Sulfobenzyl alcohol ⇌ H+ + NADH + 4-Sulfobenzaldehyde in the cytosol. 4-(hydroxymethyl)benzenesulfonate:NAD+ oxidoreductase (EC 1.1.1.257), encoded by NODE_1_812523_814019 or NODE_1_898772_900193 or NODE_1_904082_902679 or NODE_18_48292_49734 or NODE_2_403450_401999 or NODE_3_53840_52395 or NODE_3_333738_335219 or NODE_3_359885_358416 or NODE_5_69304_67850.
- H2O + NAD + 4-Sulfobenzaldehyde ⇌ 2 H+ + NADH + 4-Sulfobenzoate in the cytosol. 4-formylbenzenesulfonate:NAD+ oxidoreductase (EC 1.2.1.62), encoded by NODE_1_812523_814019 or NODE_1_898772_900193 or NODE_1_904082_902679 or NODE_18_48292_49734 or NODE_2_403450_401999 or NODE_3_53840_52395 or NODE_3_333738_335219 or NODE_3_359885_358416 or NODE_5_69304_67850.
Subsystem: 4-toluenesulfonate degradation I

- H2O + Chloroacetic acid ⇌ H+ + Glycolate + Cl- in the cytosol. Chloroacetic acid halidohydrolase (EC 3.8.1.2), no gene assigned.
Subsystem: fluoroacetate degradation

- H2O + Chloroacetic acid ⇌ H+ + Glycolate + Cl- in the cytosol. Chloroacetic acid halidohydrolase (EC 3.8.1.2), no gene assigned.
- H2O + (S)-2-Haloacid ⇌ 2 H+ + Halide + (R)-2-Hydroxyacid in the cytosol. (S)-2-haloacid halidohydrolase (EC 3.8.1.2), no gene assigned.
Subsystem: 2-chloroacrylate degradation I

- H2O + Chloroacetic acid ⇌ H+ + Glycolate + Cl- in the cytosol. Chloroacetic acid halidohydrolase (EC 3.8.1.2), no gene assigned.
Subsystem: butachlor degradation

- NAD + Formaldehyde + Mycothiol ⇌ H+ + NADH + S-Formylmycothiol in the cytosol. formaldehyde:NAD+ oxidoreductase (mycothiol-formylating) (EC 1.1.1.306, 1.2.1.66), encoded by NODE_11_164385_165431.
- NAD + (1S,2R,3R,4S,5S,6R)-2,3,4,5,6-pentahydroxycyclohexyl 2-{[N-acetyl-S-(hydroxymethyl)-L-cysteinyl]amino}-2-deoxy-alpha-D-glucopyranoside ⇌ H+ + NADH + S-Formylmycothiol in the cytosol. S-(hydroxymethyl)mycothiol:NAD+ oxidoreductase (EC 1.1.1.306, 1.2.1.66), encoded by NODE_11_164385_165431.
Subsystem: formaldehyde oxidation III (mycothiol-dependent)

- NAD + Formaldehyde + Mycothiol ⇌ H+ + NADH + S-Formylmycothiol in the cytosol. formaldehyde:NAD+ oxidoreductase (mycothiol-formylating) (EC 1.1.1.306, 1.2.1.66), encoded by NODE_11_164385_165431.
- NAD + (1S,2R,3R,4S,5S,6R)-2,3,4,5,6-pentahydroxycyclohexyl 2-{[N-acetyl-S-(hydroxymethyl)-L-cysteinyl]amino}-2-deoxy-alpha-D-glucopyranoside ⇌ H+ + NADH + S-Formylmycothiol in the cytosol. S-(hydroxymethyl)mycothiol:NAD+ oxidoreductase (EC 1.1.1.306, 1.2.1.66), encoded by NODE_11_164385_165431.
Subsystem: formaldehyde oxidation V (bacillithiol-dependent)

- O2 + 2-Oxoglutarate + Taurine → CO2 + Succinate + Sulfite + Aminoacetaldehyde in the cytosol. Taurine, 2-oxoglutarate:O2 oxidoreductase (sulfite-forming) (EC 1.14.11.17), encoded by NODE_3_97819_98667.
Subsystem: taurine degradation IV

- 2 H+ + NADPH + Acetoacetyl-CoA → NADP + 3-Hydroxybutanoyl-CoA in the cytosol. (S)-3-Hydroxybutanoyl-CoA:NADP+ oxidoreductase (EC 1.1.1.36), encoded by NODE_1_28920_31061 or NODE_32_83796_81610 or NODE_43_4308_6494.
- H+ + NADH + 3-Oxoadipyl-CoA → NAD + (3S)-3-Hydroxyadipyl-CoA in the cytosol. (S)-3-hydroxyacyl-CoA:NAD+ oxidoreductase (EC 1.1.1.35), encoded by (NODE_1_28920_31061 or NODE_32_83796_81610 or NODE_43_4308_6494) and NODE_1_825034_826449.
Subsystem: PYR-TO-BUT-NADPH

- Fumarate + Toluol → Benzylsuccinate in the cytosol. Benzylsuccinate fumarate-lyase (EC 4.1.99.11), encoded by NODE_12_97559_95220 or NODE_5_15219_12856.
Subsystem: toluene degradation to benzoyl-CoA (anaerobic)

- NAD + Sorbitol 6-phosphate ⇌ H+ + NADH + D-fructose-6-phosphate in the cytosol. D-sorbitol-6-phosphate:NAD 2-oxidoreductase (EC 1.1.1.140), encoded by NODE_2_106629_107405.
- NAD + D-mannitol-1-phosphate ⇌ H+ + NADH + 6-O-phosphonato-beta-D-fructofuranose in the cytosol. D-Mannitol-1-phosphate:NAD+ 5-oxidoreductase (EC 1.1.1.17), encoded by NODE_11_76962_78107 or NODE_2_106629_107405 or NODE_8_34657_33512.
Subsystem: L-sorbose degradation

- NAD + Sorbitol 6-phosphate ⇌ H+ + NADH + D-fructose-6-phosphate in the cytosol. D-sorbitol-6-phosphate:NAD 2-oxidoreductase (EC 1.1.1.140), encoded by NODE_2_106629_107405.
- NAD + D-mannitol-1-phosphate ⇌ H+ + NADH + 6-O-phosphonato-beta-D-fructofuranose in the cytosol. D-Mannitol-1-phosphate:NAD+ 5-oxidoreductase (EC 1.1.1.17), encoded by NODE_11_76962_78107 or NODE_2_106629_107405 or NODE_8_34657_33512.
Subsystem: D-sorbitol degradation II

- 4-Hydroxybenzoate + all-trans-Hexaprenyl diphosphate → PPi + H+ + 3-Hexaprenyl-4-hydroxybenzoate in the cytosol. rxn03894 (EC 2.5.1.39), encoded by NODE_7_38579_39442.
- 4-Hydroxybenzoate + Solanesyl diphosphate → PPi + H+ + Nonaprenyl-4-hydroxybenzoate in the cytosol. solanesyl-diphosphate:4-hydroxybenzoate nonaprenyltransferase (EC 2.5.1.39), encoded by NODE_7_38579_39442.
Subsystem: plastoquinol-9 biosynthesis II

- H2O + Chlorophyll a ⇌ 2 H+ + Phytol + Chlorophyllide in the cytosol. chlorophyll chlorophyllidohydrolase (EC 3.1.1.14), encoded by NODE_32_69205_68405 or NODE_43_18897_19706.
- H2O + Chlorophyll b ⇌ Phytol + Chlorophyllide b in the cytosol. chlorophyll chlorophyllidohydrolase (EC 3.1.1.14), encoded by NODE_32_69205_68405 or NODE_43_18897_19706.
Subsystem: chlorophyll a degradation I

- H2O + Chlorophyll a ⇌ 2 H+ + Phytol + Chlorophyllide in the cytosol. chlorophyll chlorophyllidohydrolase (EC 3.1.1.14), encoded by NODE_32_69205_68405 or NODE_43_18897_19706.
- H2O + Chlorophyll b ⇌ Phytol + Chlorophyllide b in the cytosol. chlorophyll chlorophyllidohydrolase (EC 3.1.1.14), encoded by NODE_32_69205_68405 or NODE_43_18897_19706.
Subsystem: chlorophyll a degradation II

- H2O + Chlorophyll a ⇌ 2 H+ + Phytol + Chlorophyllide in the cytosol. chlorophyll chlorophyllidohydrolase (EC 3.1.1.14), encoded by NODE_32_69205_68405 or NODE_43_18897_19706.
- H2O + Chlorophyll b ⇌ Phytol + Chlorophyllide b in the cytosol. chlorophyll chlorophyllidohydrolase (EC 3.1.1.14), encoded by NODE_32_69205_68405 or NODE_43_18897_19706.
Subsystem: chlorophyll a degradation III